A KEGG organism pathway
Organism: Colletotrichum higginsianum (Eukaryotes > Fungi > Ascomycetes > Sordariomycetes)
Genes are placed on KEGG's reference pathway by orthology. The organism may not use every step.
Only part of this genome's gene assignments is listed here.

## Reaction sequence 1
(1) ADP => dADP. dADP + Thioredoxin disulfide + H2O <=> Thioredoxin + ADP (R02017, EC 1.17.4.1). Catalysed by ribonucleoside-diphosphate reductase subunit M1: CH63R_12886; ribonucleoside-diphosphate reductase subunit M2: CH63R_02547.
(2) dADP <=> dATP. ATP + dADP <=> ADP + dATP (R01137, EC 2.7.4.6). Catalysed by nucleoside-diphosphate kinase: CH63R_03869.
(3) New starting compound: GDP => dGDP. dGDP + Thioredoxin disulfide + H2O <=> GDP + Thioredoxin (R02019, EC 1.17.4.1). Catalysed by ribonucleoside-diphosphate reductase subunit M1: CH63R_12886; ribonucleoside-diphosphate reductase subunit M2: CH63R_02547.
(4) dGDP <=> dGTP. ATP + dGDP <=> ADP + dGTP (R01857, EC 2.7.4.6). Catalysed by nucleoside-diphosphate kinase: CH63R_03869.
(5) New starting compound: CDP => dCDP. dCDP + Thioredoxin disulfide + H2O <=> Thioredoxin + CDP (R02024, EC 1.17.4.1). Catalysed by ribonucleoside-diphosphate reductase subunit M1: CH63R_12886; ribonucleoside-diphosphate reductase subunit M2: CH63R_02547.
(6) dCDP <=> dCTP. ATP + dCDP <=> ADP + dCTP (R02326, EC 2.7.4.6). Catalysed by nucleoside-diphosphate kinase: CH63R_03869.
(7) New starting compound: UDP <=> dUDP. dUDP + Thioredoxin disulfide + H2O <=> Thioredoxin + UDP (R02018, EC 1.17.4.1). Catalysed by ribonucleoside-diphosphate reductase subunit M1: CH63R_12886; ribonucleoside-diphosphate reductase subunit M2: CH63R_02547.
(8) dUDP <=> dUTP. ATP + dUDP <=> ADP + dUTP (R02331, EC 2.7.4.6). Catalysed by nucleoside-diphosphate kinase: CH63R_03869.

## Reaction sequence 2
(1) UDP <=> dUDP. Reaction R02018 (CH63R_12886, CH63R_02547), as in step 7 of reaction sequence 1.
(2) dUDP <=> dUTP. Reaction R02331 (CH63R_03869), as in step 8 of reaction sequence 1.
(3) dUTP => dUMP. dUTP + H2O <=> dUMP + Diphosphate (R02100, EC 3.6.1.23). Catalysed by dUTP diphosphatase: CH63R_00626.
(4) dUMP => dTMP. dUMP + 5,10-Methylenetetrahydrofolate <=> Dihydrofolate + dTMP (R02101, EC 2.1.1.45). Catalysed by thymidylate synthase: CH63R_13609.
(5) dTMP => dTDP. ATP + dTMP <=> ADP + dTDP (R02094, EC 2.7.4.9). Catalysed by dTMP kinase: CH63R_03584.
(6) dTDP <=> dTTP. ATP + dTDP <=> ADP + dTTP (R02093, EC 2.7.4.6). Catalysed by nucleoside-diphosphate kinase: CH63R_03869.

## Reaction sequence 3
(1) IMP => N6-(1,2-Dicarboxyethyl)-AMP. GTP + IMP + L-Aspartate <=> GDP + Orthophosphate + N6-(1,2-Dicarboxyethyl)-AMP (R01135, EC 6.3.4.4). Catalysed by adenylosuccinate synthase: CH63R_05056.
(2) N6-(1,2-Dicarboxyethyl)-AMP => AMP. N6-(1,2-Dicarboxyethyl)-AMP <=> Fumarate + AMP (R01083, EC 4.3.2.2). Catalysed by adenylosuccinate lyase: CH63R_08275.
(3) AMP <=> ADP. ATP + AMP <=> 2 ADP (R00127, EC 2.7.4.3). Catalysed by adenylate kinase: CH63R_12709; adenylate kinase: CH63R_04484. Alternatively: Nucleoside triphosphate + AMP <=> NDP + ADP (R00333, EC 2.7.4.10). Catalysed by nucleoside-triphosphate--adenylate kinase: CH63R_05936.
(4) ADP <=> ATP. ATP + NDP <=> ADP + Nucleoside triphosphate (R00331, EC 2.7.4.6). Catalysed by nucleoside-diphosphate kinase: CH63R_03869.

## Reaction sequence 4
(1) UMP <=> UDP. ATP + UMP <=> ADP + UDP (R00158, EC 2.7.4.14). Catalysed by UMP-CMP kinase: CH63R_00831, CH63R_07368, CH63R_13783.
(2) UDP <=> UTP. ATP + UDP <=> ADP + UTP (R00156, EC 2.7.4.6). Catalysed by nucleoside-diphosphate kinase: CH63R_03869.
(3) UTP => CTP. ATP + UTP + Ammonia <=> ADP + Orthophosphate + CTP (R00571, EC 6.3.4.2). Catalysed by CTP synthase: CH63R_12111. Alternatively: ATP + UTP + L-Glutamine + H2O <=> ADP + Orthophosphate + CTP + L-Glutamate (R00573, EC 6.3.4.2). Catalysed by CTP synthase: CH63R_12111.
(4) CTP <=> CDP. ATP + CDP <=> ADP + CTP (R00570, EC 2.7.4.6). Catalysed by nucleoside-diphosphate kinase: CH63R_03869.

## Reaction sequence 5 (genes listed for only part of it)
(1) AMP => IMP. AMP + H2O <=> IMP + Ammonia (R00181, EC 3.5.4.6). Catalysed by AMP deaminase: CH63R_11870.
(2) IMP => Inosine. IMP + H2O <=> Inosine + Orthophosphate (R01126, EC 3.1.3.99, 3.1.3.-). Catalysed by IMP and pyridine-specific 5'-nucleotidase: CH63R_09956.
(3) From the substrate of step 1: AMP => Adenosine. Reaction R00183.
(4) Adenosine => Inosine. Adenosine + H2O <=> Inosine + Ammonia (R01560, EC 3.5.4.4). Catalysed by adenosine deaminase: CH63R_13926; adenosine deaminase CECR1: CH63R_08123, CH63R_08889.
(5) Inosine <=> Hypoxanthine. Reaction R01863.
(6) Hypoxanthine => Xanthine. Hypoxanthine + NAD+ + H2O <=> Xanthine + NADH + H+ (R01768, EC 1.17.1.4). Catalysed by xanthine dehydrogenase/oxidase: CH63R_10755. Alternatively: Hypoxanthine + Oxygen + H2O <=> Xanthine + Hydrogen peroxide (R01769, EC 1.17.3.2). Catalysed by xanthine dehydrogenase/oxidase: CH63R_10755.
(7) Xanthine => Urate. Xanthine + NAD+ + H2O <=> Urate + NADH + H+ (R02103, EC 1.17.1.4). Catalysed by xanthine dehydrogenase/oxidase: CH63R_10755. Alternatively: Xanthine + H2O + Oxygen <=> Urate + Hydrogen peroxide (R02107, EC 1.17.3.2). Catalysed by xanthine dehydrogenase/oxidase: CH63R_10755.

## Reaction sequence 6 (genes listed for only part of it)
(1) IMP => Xanthosine 5'-phosphate. IMP + NAD+ + H2O <=> Xanthosine 5'-phosphate + NADH + H+ (R01130, EC 1.1.1.205). Catalysed by IMP dehydrogenase: CH63R_05972.
(2) Xanthosine 5'-phosphate => GMP. Reaction R01230 or R01231.
(3) GMP <=> GDP. ATP + GMP <=> ADP + GDP (R00332, EC 2.7.4.8). Catalysed by guanylate kinase: CH63R_10878.
(4) GDP <=> GTP. ATP + GDP <=> ADP + GTP (R00330, EC 2.7.4.6). Catalysed by nucleoside-diphosphate kinase: CH63R_03869.

## Further reactions
- Guanine => Xanthine. Guanine + H2O <=> Xanthine + Ammonia (R01676, EC 3.5.4.3). Catalysed by guanine deaminase: CH63R_01704, CH63R_13999.
- ADP => AMP. ADP + H2O <=> AMP + Orthophosphate (R00122, EC 3.6.1.5). Catalysed by Golgi apyrase: CH63R_07703.
- Adenine <=> AMP. AMP + Diphosphate <=> Adenine + 5-Phospho-alpha-D-ribose 1-diphosphate (R00190, EC 2.4.2.7). Catalysed by adenine phosphoribosyltransferase: CH63R_05799.
- GDP => GMP. GDP + H2O <=> GMP + Orthophosphate (R00328, EC 3.6.1.5). Catalysed by Golgi apyrase: CH63R_07703.
- dGMP => Deoxyguanosine. dGMP + H2O <=> Deoxyguanosine + Orthophosphate (R01968, EC 3.1.3.89). Catalysed by 5'-deoxynucleotidase: CH63R_13481.
- dGMP <=> dGDP. ATP + dGMP <=> ADP + dGDP (R02090, EC 2.7.4.8). Catalysed by guanylate kinase: CH63R_10878.
- CDP => CMP. CDP + H2O <=> CMP + Orthophosphate (R00514, EC 3.6.1.5). Catalysed by Golgi apyrase: CH63R_07703.
- Cytosine => Uracil. Cytosine + H2O <=> Uracil + Ammonia (R00974, EC 3.5.4.1). Catalysed by cytosine/creatinine deaminase: CH63R_00642.
- Uracil => UMP. UMP + Diphosphate <=> Uracil + 5-Phospho-alpha-D-ribose 1-diphosphate (R00966, EC 2.4.2.9). Catalysed by uracil phosphoribosyltransferase: CH63R_02091, CH63R_04489.
- Uridine => UMP. ATP + Uridine <=> ADP + UMP (R00964, EC 2.7.1.48). Catalysed by uridine kinase: CH63R_04934.
- Uridine => UMP. GTP + Uridine <=> GDP + UMP (R00968, EC 2.7.1.48). Catalysed by uridine kinase: CH63R_04934.
- Uridine => Uracil. Uridine + H2O <=> Uracil + D-Ribose (R01080, EC 3.2.2.3). Catalysed by uridine nucleosidase: CH63R_00716.
- Cytidine => CMP. ATP + Cytidine <=> ADP + CMP (R00513, EC 2.7.1.48). Catalysed by uridine kinase: CH63R_04934.
- CMP <=> CDP. ATP + CMP <=> ADP + CDP (R00512, EC 2.7.4.14). Catalysed by UMP-CMP kinase: CH63R_00831, CH63R_07368, CH63R_13783.
- Cytidine => CMP. GTP + Cytidine <=> GDP + CMP (R00517, EC 2.7.1.48). Catalysed by uridine kinase: CH63R_04934.
- Cytidine => Uridine. Cytidine + H2O <=> Uridine + Ammonia (R01878, EC 3.5.4.5). Catalysed by cytidine deaminase: CH63R_00653.
- dCMP => dUMP. dCMP + H2O <=> dUMP + Ammonia (R01663, EC 3.5.4.12). Catalysed by dCMP deaminase: CH63R_09245.
- dUMP => dUDP. ATP + dUMP <=> ADP + dUDP (R02098, EC 2.7.4.9). Catalysed by dTMP kinase: CH63R_03584.
- dUMP => Deoxyuridine. dUMP + H2O <=> Deoxyuridine + Orthophosphate (R02102, EC 3.1.3.89). Catalysed by 5'-deoxynucleotidase: CH63R_13481.
- dCMP => Deoxycytidine. dCMP + H2O <=> Deoxycytidine + Orthophosphate (R01664, EC 3.1.3.89). Catalysed by 5'-deoxynucleotidase: CH63R_13481.
- dCMP <=> dCDP. ATP + dCMP <=> ADP + dCDP (R01665, EC 2.7.4.14). Catalysed by UMP-CMP kinase: CH63R_00831, CH63R_07368, CH63R_13783.
- Deoxycytidine => Deoxyuridine. Deoxycytidine + H2O <=> Deoxyuridine + Ammonia (R02485, EC 3.5.4.5). Catalysed by cytidine deaminase: CH63R_00653.
- dTMP => Thymidine. dTMP + H2O <=> Thymidine + Orthophosphate (R01569, EC 3.1.3.89). Catalysed by 5'-deoxynucleotidase: CH63R_13481.
- dTDP => dTMP. dTDP + H2O <=> dTMP + Orthophosphate (R02092, EC 3.6.1.5). Catalysed by Golgi apyrase: CH63R_07703.
- dTTP => dTDP. dTTP + H2O <=> dTDP + Orthophosphate (R02095, EC 3.6.1.5). Catalysed by Golgi apyrase: CH63R_07703.
- dTTP => dTMP. dTTP + H2O <=> dTMP + Diphosphate (R11323, EC 3.6.1.-). Catalysed by nucleoside triphosphate pyrophosphatase: CH63R_05814.
- Adenosine <=> AMP. ATP + Adenosine <=> ADP + AMP (R00185, EC 2.7.1.20). Catalysed by adenosine kinase: CH63R_02356.
- ATP => ADP. ATP + H2O <=> ADP + Orthophosphate (R00086, EC 3.6.1.5). Catalysed by Golgi apyrase: CH63R_07703.
- GTP => GDP. GTP + H2O <=> GDP + Orthophosphate (R00335, EC 3.6.1.5). Catalysed by Golgi apyrase: CH63R_07703.
- UTP => UDP. UTP + H2O <=> UDP + Orthophosphate (R00159, EC 3.6.1.5). Catalysed by Golgi apyrase: CH63R_07703.
- UTP => UMP. UTP + H2O <=> UMP + Diphosphate (R00662, EC 3.6.1.-). Catalysed by nucleoside triphosphate pyrophosphatase: CH63R_05814.
- CTP => CMP. CTP + H2O <=> CMP + Diphosphate (R00515, EC 3.6.1.-). Catalysed by nucleoside triphosphate pyrophosphatase: CH63R_05814.
- CTP => CDP. CTP + H2O <=> CDP + Orthophosphate (R00569, EC 3.6.1.5). Catalysed by Golgi apyrase: CH63R_07703.
- XTP => Xanthosine 5'-phosphate. XTP + H2O <=> Xanthosine 5'-phosphate + Diphosphate (R02720, EC 3.6.1.66). Catalysed by XTP/dITP diphosphohydrolase: CH63R_04485.
- dIDP <=> dITP. ATP + dIDP <=> ADP + dITP (R03530, EC 2.7.4.6). Catalysed by nucleoside-diphosphate kinase: CH63R_03869.
- dITP => 2'-Deoxyinosine 5'-phosphate. dITP + H2O <=> 2'-Deoxyinosine 5'-phosphate + Diphosphate (R03531, EC 3.6.1.66). Catalysed by XTP/dITP diphosphohydrolase: CH63R_04485.
- 2'-Deoxyinosine 5'-phosphate => Deoxyinosine. 2'-Deoxyinosine 5'-phosphate + H2O <=> Deoxyinosine + Orthophosphate (R12958, EC 3.1.3.89). Catalysed by 5'-deoxynucleotidase: CH63R_13481.
- ITP => IDP. ITP + H2O <=> IDP + Orthophosphate (R00719, EC 3.6.1.5). Catalysed by Golgi apyrase: CH63R_07703.
- IDP <=> ITP. ATP + IDP <=> ADP + ITP (R00722, EC 2.7.4.6). Catalysed by nucleoside-diphosphate kinase: CH63R_03869.
- IDP => IMP. IDP + H2O <=> IMP + Orthophosphate (R00961, EC 3.6.1.5). Catalysed by Golgi apyrase: CH63R_07703.
- dAMP <=> dADP. ATP + dAMP <=> ADP + dADP (R01547, EC 2.7.4.3). Catalysed by adenylate kinase: CH63R_12709; adenylate kinase: CH63R_04484.
- dAMP => Deoxyadenosine. dAMP + H2O <=> Deoxyadenosine + Orthophosphate (R02088, EC 3.1.3.89). Catalysed by 5'-deoxynucleotidase: CH63R_13481.
- Deoxyadenosine => Deoxyinosine. Deoxyadenosine + H2O <=> Deoxyinosine + Ammonia (R02556, EC 3.5.4.4). Catalysed by adenosine deaminase: CH63R_13926; adenosine deaminase CECR1: CH63R_08123, CH63R_08889.

The pathway described above: Nucleotide metabolism - Colletotrichum higginsianum
KEGG pathway chig01232
Class: Pathway map

## Modules complete in this genome
- Adenine ribonucleotide biosynthesis, IMP => ADP,ATP (M00049)
- Pyrimidine ribonucleotide biosynthesis, UMP => UDP/UTP,CDP/CTP (M00052)
- Deoxyribonucleotide biosynthesis, ADP/GDP/CDP/UDP => dATP/dGTP/dCTP/dUTP (M00053)
- Pyrimidine deoxyribonucleotide biosynthesis, UDP => dTTP (M00938)
